Path2Models BMID000000141904: Lysine biosynthesis
Organism: Ketogulonicigenium vulgare (strain Y25)
16 reactions and 26 genes.
The model assigns no subsystems; reactions are grouped by the KEGG pathway of their KEGG reaction, so a group may be only a fragment of its pathway. Arrows are two-way because the pipeline did not curate directions.

1. ATP:L-aspartate 4-phosphotransferase, EC 2.7.2.4
   ATP + L-aspartate(1-) ⇌ 4-phosphonato-L-aspartic acid(2-) + ADP  (intracellular)
   Genes: EIO_0333 or MetaCyc_GHQW_333_MONOMER
   KEGG R00480

2. L-Aspartate-4-semialdehyde:NADP+ oxidoreductase (phosphorylating), EC 1.2.1.11
   H(+) + 4-phosphonato-L-aspartic acid(2-) + NADPH ⇌ L-aspartate 4-semialdehyde + NADP(+) + phosphate  (intracellular)
   Genes: EIO_0469 or MetaCyc_GHQW_469_MONOMER
   KEGG R02291

3. L-Homoserine:NAD+ oxidoreductase, EC 1.1.1.3
   H(+) + NADH(2-) + L-aspartate 4-semialdehyde ⇌ L-homoserine zwitterion + NAD(+)  (intracellular)
   Genes: EIO_2461
   KEGG R01773

4. L-homoserine:NADP+ oxidoreductase, EC 1.1.1.3
   H(+) + L-aspartate 4-semialdehyde + NADPH ⇌ L-homoserine zwitterion + NADP(+)  (intracellular)
   Genes: EIO_2461 or MetaCyc_GHQW_2461_MONOMER
   KEGG R01775

5. 2,3,4,5-Tetrahydrodipicolinate:NADP+ oxidoreductase, EC 1.3.1.26
   H(+) + NADPH + (S)-2,3-dihydrodipicolinate ⇌ (S)-2,3,4,5-tetrahydrodipicolinate(2-) + NADP(+)  (intracellular)
   Genes: EIO_2842
   KEGG R04199

6. 2,3,4,5-Tetrahydrodipicolinate:NAD+ oxidoreductase, EC 1.3.1.26
   H(+) + NADH(2-) + (S)-2,3-dihydrodipicolinate ⇌ (S)-2,3,4,5-tetrahydrodipicolinate(2-) + NAD(+)  (intracellular)
   Genes: EIO_2842
   KEGG R04198

7. Succinyl-CoA:2,3,4,5-tetrahydropyridine-2,6-dicarboxylate N-succinyltransferase, EC 2.3.1.117
   H2O + (S)-2,3,4,5-tetrahydrodipicolinate(2-) + succinyl-CoA(5-) ⇌ CoA + L-2-succinylamino-6-oxoheptanedioate(3-)  (intracellular)
   Genes: EIO_2629
   KEGG R04365

8. N-Succinyl-L-2,6-diaminoheptanedioate:2-oxoglutarate amino-transferase, EC 2.6.1.17
   L-2-succinylamino-6-oxoheptanedioate(3-) + L-glutamate ⇌ N-(3-carboxylatopropionyl)-LL-2,6-diaminopimelate(2-) + 2-oxoglutarate  (intracellular)
   Genes: EIO_2186 or MetaCyc_GHQW_2186_MONOMER
   KEGG R04475

9. N-Succinyl-LL-2,6-diaminoheptanedioate amidohydrolase, EC 3.5.1.18
   succinate(2-) + (2S,6S)-2,6-diaminopimelic acid dizwitterion ⇌ N-(3-carboxylatopropionyl)-LL-2,6-diaminopimelate(2-) + H2O  (intracellular)
   Genes: EIO_1948 or EIO_2626 or MetaCyc_GHQW_1599_MONOMER or MetaCyc_GHQW_2625_MONOMER
   KEGG R02734

10. R04336, EC 3.5.99.-
   H(+) + H2O + (S)-2,3,4,5-tetrahydrodipicolinate(2-) ⇌ (S)-2-amino-6-oxopimelate  (intracellular)
   KEGG R04336

11. L-aspartate-4-semialdehyde hydro-lyase [adding pyruvate and cyclizing; (2S,4S)-4-hydroxy-2,3,4,5-tetrahydrodipicolinate-forming], EC 4.3.3.-, 4.3.3.7
   pyruvate + L-aspartate 4-semialdehyde ⇌ H(+) + H2O + (4S)-4-hydroxy-2,3,4,5-tetrahydro-(2S)-dipicolinate  (intracellular)
   Genes: EIO_0509 or EIO_3241 or MetaCyc_GHQW_509_MONOMER
   KEGG R10147

12. UDP-N-acetylmuramoyl-L-alanyl-D-glutamyl-meso-2,6-diaminoheptanedioate:D-alanyl-D-alanine ligase(ADP-forming), EC 6.3.2.10, 6.3.2.15
   H(+) + UDP-N-acetylmuramoyl-L-alanyl-D-glutamyl-6-carboxy-L-lysyl-D-alanyl-D-alanine + ADP + phosphate ⇌ UDP-N-acetylmuramoyl-L-alanyl-D-gamma-glutamyl-meso-2,6-diaminoheptanedioate(4-) + ATP + D-alanyl-D-alanine  (intracellular)
   Genes: EIO_0399 or MetaCyc_GHQW_399_MONOMER
   KEGG R04617

13. UDP-N-acetylmuramoyl-L-alanyl-D-glutamate:(L)-meso-2,6-diaminoheptanedioate gamma-ligase (ADP-forming), EC 6.3.2.13
   H(+) + UDP-N-acetylmuramoyl-L-alanyl-D-gamma-glutamyl-meso-2,6-diaminoheptanedioate(4-) + ADP + phosphate ⇌ ATP + meso-2,6-diaminopimelic acid dizwitterion + UDP-N-acetylmuramoyl-L-alanyl-D-glutamate(4-)  (intracellular)
   Genes: EIO_0398 or MetaCyc_GHQW_398_MONOMER
   KEGG R02788

14. LL-2,6-Diaminoheptanedioate 2-epimerase, EC 5.1.1.7
   (2S,6S)-2,6-diaminopimelic acid dizwitterion ⇌ meso-2,6-diaminopimelic acid dizwitterion  (intracellular)
   Genes: EIO_0310 or MetaCyc_GHQW_310_MONOMER
   KEGG R02735

15. meso-2,6-diaminoheptanedioate carboxy-lyase (L-lysine-forming), EC 4.1.1.20
   H(+) + meso-2,6-diaminopimelic acid dizwitterion ⇌ CO(2) + L-lysinium(1+)  (intracellular)
   Genes: EIO_0593 or MetaCyc_GHQW_593_MONOMER
   KEGG R00451

16. 2-Hydroxybutane-1,2,4-tricarboxylate hydro-lyase, EC 4.2.1.114, 4.2.1.36, 4.2.1.79
   H2O + but-1-ene-1,2,4-tricarboxylate ⇌ (2R)-homocitrate  (intracellular)
   Genes: EIO_1377
   KEGG R03444

Genes: EIO_0333, MetaCyc_GHQW_333_MONOMER, EIO_0469, MetaCyc_GHQW_469_MONOMER, EIO_2461, MetaCyc_GHQW_2461_MONOMER, EIO_0399, MetaCyc_GHQW_399_MONOMER, EIO_0509, EIO_3241, MetaCyc_GHQW_509_MONOMER, EIO_2842, EIO_2629, EIO_2186, MetaCyc_GHQW_2186_MONOMER, EIO_1948, EIO_2626, MetaCyc_GHQW_1599_MONOMER, MetaCyc_GHQW_2625_MONOMER, EIO_0310, MetaCyc_GHQW_310_MONOMER, EIO_0593, MetaCyc_GHQW_593_MONOMER, EIO_0398, MetaCyc_GHQW_398_MONOMER, EIO_1377